Biosynthesis of secondary metabolites - Cucurbita moschata (crookneck pumpkin) (part 4 of 5)
KEGG pathway cmos01110
Organism: Cucurbita moschata (crookneck pumpkin) (Eukaryotes > Plants > Eudicots > Cucumber family)
Derived from the reference map by orthology, which does not show that the pathway is active here.

[Further reactions]
4-Coumaryl alcohol <=> p-Hydroxyphenyl lignin (R04007, EC 1.11.1.7). Catalysed by peroxidase: 111429930, 111430690, 111431451, 111431563, 111432075, 111432085, 111433202, 111433481, 111433495, 111433626, 111433663, 111434811, 111435684, 111436007, 111436447, 111436873, 111436909, 111437028, 111437144, 111437176, 111437794, 111437795, 111438117, 111438591, 111439881, 111440424, 111440536, 111440537, 111440539, 111440622, 111441472, 111442344, 111443398, 111445090, 111445207, 111446117, 111446513, 111447393, 111447879, 111448170, 111448203, 111448236, 111448308, 111448745, 111448795, 111449029, 111449037, 111449105, 111449412, 111449607, 111449846, 111449892, 111451077, 111451087, 111451587, 111451699, 111451799, 111452241, 111452703, 111453204, 111453591, 111453852, 111453882, 111454040, 111454179, 111454908, 111455070, 111455401, 111456319, 111456637, 111456638, 111456981, 111457048, 111457103, 111458740, 111459105, 111459115, 111459154, 111459303, 111459305, 111461013, 111461155, 111461252, 111461408, 111462615, 111463103, 111463826, 111463993, 111464004, 111464013; peroxiredoxin 6: 111464561.
5-O-Caffeoylshikimic acid <=> Caffeate. 5-O-Caffeoylshikimic acid + H2O <=> Caffeate + Shikimate (R10701, EC 3.1.1.-). Catalysed by caffeoylshikimate esterase: 111442019, 111445665, 111452643, 111455373, 111456899, 111457223.
Sinapoyl aldehyde <=> Sinapoyl-CoA. Sinapoyl aldehyde + CoA + NADP+ <=> Sinapoyl-CoA + NADPH + H+ (R02220, EC 1.2.1.44). Catalysed by cinnamoyl-CoA reductase: 111441436, 111441477, 111442011, 111452574, 111452626, 111456058.
Sinapoyl aldehyde <=> Sinapate. Sinapoyl aldehyde + NAD+ + H2O <=> Sinapate + NADH + H+ (R07441, EC 1.2.1.68). Catalysed by coniferyl-aldehyde dehydrogenase: 111433130, 111461573.
Sinapoyl aldehyde <=> Sinapate. Sinapoyl aldehyde + NADP+ + H2O <=> Sinapate + NADPH + H+ (R07442, EC 1.2.1.68). Catalysed by coniferyl-aldehyde dehydrogenase: 111433130, 111461573.
ent-7alpha-Hydroxykaur-16-en-19-oic acid <=> 6beta,7beta-Dihydroxykaurenoic acid. ent-7alpha-Hydroxykaur-16-en-19-oic acid + [Reduced NADPH---hemoprotein reductase] + Oxygen <=> 6beta,7beta-Dihydroxykaurenoic acid + [Oxidized NADPH---hemoprotein reductase] + H2O (R06296, EC 1.14.14.107). Catalysed by ent-kaurenoic acid monooxygenase: 111432076, 111464585.
all-trans-Neurosporene <=> beta-Zeacarotene (R04801, EC 5.5.1.19). Catalysed by lycopene beta-cyclase: 111432483, 111439634.
Dimethylallyl diphosphate <=> tRNA containing 6-isopentenyladenosine. Dimethylallyl diphosphate + tRNA adenine <=> Diphosphate + tRNA containing 6-isopentenyladenosine (R01122, EC 2.5.1.75). Catalysed by tRNA dimethylallyltransferase: 111430898.
cis-Zeatin <=> O-beta-D-Glucopyranosyl-cis-zeatin. UDP-glucose + cis-Zeatin <=> UDP + O-beta-D-Glucopyranosyl-cis-zeatin (R07260, EC 2.4.1.215). Catalysed by cis-zeatin O-glucosyltransferase: 111432313, 111435495, 111435556.
Dimethylallyl diphosphate <=> N6-(delta2-Isopentenyl)-adenosine 5'-monophosphate. Dimethylallyl diphosphate + AMP <=> Diphosphate + N6-(delta2-Isopentenyl)-adenosine 5'-monophosphate (R04038, EC 2.5.1.27). Catalysed by adenylate dimethylallyltransferase (cytokinin synthase): 111449909, 111455496, 111460993, 111463593.
N6-(delta2-Isopentenyl)-adenosine 5'-monophosphate <=> trans-Zeatin riboside monophosphate. N6-(delta2-Isopentenyl)-adenosine 5'-monophosphate + [Reduced NADPH---hemoprotein reductase] + Oxygen <=> trans-Zeatin riboside monophosphate + [Oxidized NADPH---hemoprotein reductase] + H2O (R08055). Catalysed by cytokinin trans-hydroxylase: 111441866, 111445453, 111452447, 111456891.
N6-(Delta2-Isopentenyl)-adenine <=> Adenine. N6-(Delta2-Isopentenyl)-adenine + H2O + Acceptor <=> Adenine + 3-Methyl-2-butenal + Reduced acceptor (R05708, EC 1.5.99.12). Catalysed by cytokinin dehydrogenase: 111432444, 111434108, 111435447, 111440877, 111441651, 111444271, 111446693, 111461626.
Dimethylallyl diphosphate <=> Isopentenyladenosine-5'-triphosphate. Dimethylallyl diphosphate + ATP <=> Isopentenyladenosine-5'-triphosphate + Diphosphate (R08051, EC 2.5.1.112). Catalysed by adenylate dimethylallyltransferase (cytokinin synthase): 111449909, 111455496, 111460993, 111463593.
Isopentenyladenosine-5'-triphosphate <=> trans-Zeatin riboside triphosphate. Isopentenyladenosine-5'-triphosphate + [Reduced NADPH---hemoprotein reductase] + Oxygen <=> trans-Zeatin riboside triphosphate + [Oxidized NADPH---hemoprotein reductase] + H2O (R08053). Catalysed by cytokinin trans-hydroxylase: 111441866, 111445453, 111452447, 111456891.
Menaquinone <=> Menaquinol. Menaquinone + H+ + NADH <=> Menaquinol + NAD+ (R02964, EC 1.6.5.2). Catalysed by NAD(P)H dehydrogenase (quinone): 111433750, 111438487, 111447224, 111451638, 111451763, 111453179, 111453371.
Phylloquinol <=> Phylloquinone. Phylloquinone + NADH + H+ <=> Phylloquinol + NAD+ (R03816, EC 1.6.5.2). Catalysed by NAD(P)H dehydrogenase (quinone): 111433750, 111438487, 111447224, 111451638, 111451763, 111453179, 111453371.
L-Glutamate <=> 2-Oxoglutarate. 2 L-Glutamate + NAD+ <=> L-Glutamine + 2-Oxoglutarate + NADH + H+ (R00093, EC 1.4.1.14). Catalysed by glutamate synthase (NADH): 111430634, 111449255.
2-Oxoglutarate <=> Succinyl-CoA. 2-Oxoglutarate + CoA + NAD+ <=> Succinyl-CoA + CO2 + NADH + H+ (R08549, EC 1.2.1.105). Catalysed by 2-oxoglutarate dehydrogenase E1 component: 111444883, 111447390, 111458932; dihydrolipoyl dehydrogenase: 111436824, 111442566, 111460346; 2-oxoglutarate dehydrogenase E2 component (dihydrolipoamide succinyltransferase): 111443557, 111446045.
L-Glutamate <=> L-Glutamyl 5-phosphate. ATP + L-Glutamate <=> ADP + L-Glutamyl 5-phosphate (R00239, EC 2.7.2.11). Catalysed by delta-1-pyrroline-5-carboxylate synthetase: 111442049, 111445327, 111457038.
L-Glutamate <=> N-Acetyl-L-glutamate. Acetyl-CoA + L-Glutamate <=> CoA + N-Acetyl-L-glutamate (R00259, EC 2.3.1.1). Catalysed by glutamate N-acetyltransferase / amino-acid N-acetyltransferase: 111441793; amino-acid N-acetyltransferase: 111453235, 111463325.
N-Acetyl-L-glutamate <=> N-Acetyl-L-glutamate 5-phosphate. ATP + N-Acetyl-L-glutamate <=> ADP + N-Acetyl-L-glutamate 5-phosphate (R02649, EC 2.7.2.8). Catalysed by acetylglutamate kinase: 111436114, 111439296.
Uroporphyrinogen I <=> Coproporphyrinogen I. Uroporphyrinogen I <=> Coproporphyrinogen I + 4 CO2 (R04972, EC 4.1.1.37). Catalysed by uroporphyrinogen decarboxylase: 111437623.
Protoporphyrin <=> Magnesium protoporphyrin. ATP + Protoporphyrin + Magnesium cation + H2O <=> ADP + Orthophosphate + Magnesium protoporphyrin + 2 H+ (R03877, EC 6.6.1.1). Catalysed by magnesium chelatase subunit H: 111435557; magnesium chelatase subunit D: 111448694.
Magnesium protoporphyrin <=> Magnesium protoporphyrin monomethyl ester. S-Adenosyl-L-methionine + Magnesium protoporphyrin <=> S-Adenosyl-L-homocysteine + Magnesium protoporphyrin monomethyl ester (R04237, EC 2.1.1.11). Catalysed by magnesium-protoporphyrin O-methyltransferase: 111430090.
Heme <=> Heme O. Heme + H2O + trans,trans-Farnesyl diphosphate <=> Heme O + Diphosphate (R07411, EC 2.5.1.141). Catalysed by heme o synthase: 111432196, 111443989.
Heme O <=> Heme A. Heme O + H2O + 2 Acceptor <=> Heme A + 2 Reduced acceptor (R07412, EC 1.17.99.9). Catalysed by heme a synthase: 111437599.
3-Phospho-D-glycerate <=> 3-Phospho-D-glyceroyl phosphate. ATP + 3-Phospho-D-glycerate <=> ADP + 3-Phospho-D-glyceroyl phosphate (R01512, EC 2.7.2.3). Catalysed by phosphoglycerate kinase: 111437038, 111441838, 111448240, 111451230, 111455236.
3-Phospho-D-glycerate <=> 3-Phosphonooxypyruvate. 3-Phospho-D-glycerate + NAD+ <=> 3-Phosphonooxypyruvate + NADH + H+ (R01513, EC 1.1.1.95). Catalysed by D-3-phosphoglycerate dehydrogenase / 2-oxoglutarate reductase: 111430553, 111447534, 111452687, 111457950.
L-Serine <=> Pyruvate. L-Serine <=> Pyruvate + Ammonia (R00220, EC 4.3.1.19). Catalysed by threonine dehydratase: 111463330.
L-Serine <=> O-Phospho-L-serine. O-Phospho-L-serine + H2O <=> L-Serine + Orthophosphate (R00582, EC 3.1.3.3). Catalysed by phosphoserine phosphatase: 111440993.
O-Phospho-L-serine <=> 3-Phosphonooxypyruvate. O-Phospho-L-serine + 2-Oxoglutarate <=> 3-Phosphonooxypyruvate + L-Glutamate (R04173, EC 2.6.1.52). Catalysed by phosphoserine aminotransferase: 111446717.
L-Cystathionine <=> L-Homocysteine. L-Cystathionine + H2O <=> L-Homocysteine + Ammonia + Pyruvate (R01286, EC 4.4.1.13). Catalysed by cysteine-S-conjugate beta-lyase: 111432485.
2-(2'-Methylthio)ethylmalic acid <=> 3-(2'-Methylthio)ethylmalic acid (R08620, EC 4.2.1.170). Catalysed by 3-isopropylmalate/(R)-2-methylmalate dehydratase large subunit: 111463365.
2-Oxo-5-methylthiopentanoic acid <=> Homomethionine. 2-Oxo-5-methylthiopentanoic acid + L-Amino acid <=> Homomethionine + 2-Oxo acid (R08622, EC 2.6.1.-). Catalysed by branched-chain amino acid aminotransferase: 111453686, 111454368, 111462903, 111463485.
L-Homocysteine <=> L-Methionine. 5-Methyltetrahydropteroyltri-L-glutamate + L-Homocysteine <=> Tetrahydropteroyltri-L-glutamate + L-Methionine (R04405, EC 2.1.1.14). Catalysed by 5-methyltetrahydropteroyltriglutamate--homocysteine methyltransferase: 111436991, 111441678, 111445267, 111461556.
L-Homocysteine <=> L-Methionine. S-Methyl-L-methionine + L-Homocysteine <=> 2 L-Methionine (R11063, EC 2.1.1.10). Catalysed by homocysteine S-methyltransferase: 111436743, 111449762, 111456035, 111460426.
2-Phospho-D-glycerate <=> Phosphoenolpyruvate. 2-Phospho-D-glycerate <=> Phosphoenolpyruvate + H2O (R00658, EC 4.2.1.11). Catalysed by enolase 1/2/3: 111430677, 111433186, 111437858, 111452790, 111463425.
2-Phospho-D-glycerate <=> 3-Phospho-D-glycerate (R01518, EC 5.4.2.11, 5.4.2.12). Catalysed by 2,3-bisphosphoglycerate-dependent phosphoglycerate mutase: 111454345, 111462603, 111463561; 2,3-bisphosphoglycerate-independent phosphoglycerate mutase: 111453539; 2,3-bisphosphoglycerate-dependent phosphoglycerate mutase: 111451726.
Ammonia <=> L-Glutamine. L-Glutamine + H2O <=> L-Glutamate + Ammonia (R00256, EC 6.3.5.5). Catalysed by carbamoyl-phosphate synthase large subunit: 111442971, 111446274; carbamoyl-phosphate synthase small subunit: 111451135, 111458831.
L-Proline <=> (S)-1-Pyrroline-5-carboxylate. L-Proline + NAD+ <=> (S)-1-Pyrroline-5-carboxylate + NADH + H+ (R01248, EC 1.5.1.2). Catalysed by pyrroline-5-carboxylate reductase: 111432490, 111439386.
L-Proline <=> (S)-1-Pyrroline-5-carboxylate. L-Proline + NADP+ <=> (S)-1-Pyrroline-5-carboxylate + NADPH + H+ (R01251, EC 1.5.1.2). Catalysed by pyrroline-5-carboxylate reductase: 111432490, 111439386.
L-Proline <=> (S)-1-Pyrroline-5-carboxylate. L-Proline + Quinone <=> (S)-1-Pyrroline-5-carboxylate + Hydroquinone (R01253, EC 1.5.5.2). Catalysed by proline dehydrogenase: 111431296, 111445322.
ATP + Glycerol <=> ADP + sn-Glycerol 3-phosphate (R00847, EC 2.7.1.30). Catalysed by glycerol kinase: 111456345.
Links sn-Glycerol 3-phosphate and Glycerol. sn-Glycerol 3-phosphate + H2O <=> Glycerol + Orthophosphate (R00841, EC 3.1.3.21). Catalysed by (DL)-glycerol-3-phosphatase: 111441220.
ADP <=> ATP. ATP + H2O <=> ADP + Orthophosphate (R00086, EC 3.6.1.15, 3.6.1.5). Catalysed by apyrase: 111450763, 111452272; nucleoside-triphosphatase: 111448271; apyrase: 111432518, 111443276, 111453301.
Links 1-Acylglycerol and Glycerol. 1-Acylglycerol + H2O <=> Glycerol + Fatty acid (R01351, EC 3.1.1.23). Catalysed by acylglycerol lipase: 111431373, 111431680, 111433016, 111433559, 111434200, 111447044, 111456913.
Links D-Glyceraldehyde and D-Glycerate. D-Glyceraldehyde + NAD+ + H2O <=> D-Glycerate + NADH + H+ (R01752, EC 1.2.1.3). Catalysed by aldehyde dehydrogenase (NAD+): 111435918, 111441222, 111442826, 111442827, 111446767, 111454450, 111459274, 111462440; aldehyde dehydrogenase family 7 member A1: 111455986.
Links Triacylglycerol and 1,2-Diacyl-sn-glycerol. Triacylglycerol + H2O <=> 1,2-Diacyl-sn-glycerol + Fatty acid (R02250, EC 3.1.1.3). Catalysed by TAG lipase / steryl ester hydrolase / phospholipase A2 / LPA acyltransferase: 111432479, 111439408.
1,2-Diacyl-sn-glycerol <=> Phosphatidate. Phosphatidate + H2O <=> 1,2-Diacyl-sn-glycerol + Orthophosphate (R02239, EC 3.1.3.4). Catalysed by phosphatidate phosphatase LPIN: 111442427, 111444402, 111454451, 111462636, 111463371; diacylglycerol diphosphate phosphatase / phosphatidate phosphatase: 111444783, 111449379, 111449467, 111457457, 111458200, 111458341, 111458350.
Phosphatidylserine <=> Phosphatidylethanolamine. Phosphatidylserine <=> Phosphatidylethanolamine + CO2 (R02055, EC 4.1.1.65). Catalysed by phosphatidylserine decarboxylase: 111459493, 111463896.
Phosphatidylethanolamine <=> Phosphatidate. Phosphatidylethanolamine + H2O <=> Ethanolamine + Phosphatidate (R02051, EC 3.1.4.4). Catalysed by phospholipase D1/2: 111433653, 111436843, 111444679, 111450778, 111452112, 111452246, 111453284, 111460106, 111460234, 111462349, 111462553, 111464180, 111464312; phospholipase D3/4: 111442694.
Phosphatidate <=> CDP-diacylglycerol. CTP + Phosphatidate <=> Diphosphate + CDP-diacylglycerol (R01799, EC 2.7.7.41). Catalysed by phosphatidate cytidylyltransferase: 111433921, 111434215, 111439319, 111453625, 111460415.
Phosphatidylcholine <=> Phosphatidate. Phosphatidylcholine + H2O <=> Phosphatidate + Choline (R01310, EC 3.1.4.4). Catalysed by phospholipase D1/2: 111433653, 111436843, 111444679, 111450778, 111452112, 111452246, 111453284, 111460106, 111460234, 111462349, 111462553, 111464180, 111464312; phospholipase D3/4: 111442694.
Phosphatidate <=> 1-Acyl-sn-glycerol 3-phosphate. Phosphatidate + CoA <=> 1-Acyl-sn-glycerol 3-phosphate + Acyl-CoA (R02241, EC 2.3.1.51). Catalysed by 1-acyl-sn-glycerol-3-phosphate acyltransferase: 111432783, 111455408; lysocardiolipin and lysophospholipid acyltransferase: 111437804, 111453977, 111462559; lysophospholipid acyltransferase: 111438713, 111446492; lysophosphatidic acid acyltransferase / lysophosphatidylinositol acyltransferase: 111434628, 111442191, 111452810; TAG lipase / steryl ester hydrolase / phospholipase A2 / LPA acyltransferase: 111432479, 111439408.
Phosphatidylcholine <=> 1,2-Diacyl-sn-glycerol. Phosphatidylcholine + H2O <=> 1,2-Diacyl-sn-glycerol + Choline phosphate (R01312, EC 3.1.4.3). Catalysed by phospholipase C: 111429704, 111436442, 111451863, 111461642, 111464383.
1,2-Diacyl-sn-glycerol <=> Phosphatidate. ATP + 1,2-Diacyl-sn-glycerol <=> ADP + Phosphatidate (R02240, EC 2.7.1.107). Catalysed by diacylglycerol kinase (ATP): 111429914, 111431571, 111435973, 111436187, 111444111, 111449011, 111452543.
Links 1,2-Diacyl-sn-glycerol and Triacylglycerol. Phospholipid + 1,2-Diacyl-sn-glycerol <=> Lysophospholipid + Triacylglycerol (R05333, EC 2.3.1.158). Catalysed by phospholipid:diacylglycerol acyltransferase: 111448684, 111456080, 111464287.
Links Triacylglycerol and 1,2-Diacyl-sn-glycerol. Triacylglycerol + CoA <=> 1,2-Diacyl-sn-glycerol + Acyl-CoA (R02251, EC 2.3.1.20). Catalysed by diacylglycerol O-acyltransferase 1: 111450373; diacylglycerol O-acyltransferase 2, plant: 111431182; diacylglycerol O-acyltransferase 3, plant: 111452646, 111457454; diacylglycerol/phytol O-acyltransferase: 111435329, 111442314, 111444001, 111450766.
Links 1,2-Diacyl-sn-glycerol and Sulfoquinovosyldiacylglycerol. UDP-6-sulfoquinovose + 1,2-Diacyl-sn-glycerol <=> Sulfoquinovosyldiacylglycerol + UDP (R06867). Catalysed by sulfoquinovosyltransferase: 111441391, 111453441.
Phosphatidylcholine <=> (9Z,12Z,15Z)-Octadecatrienoic acid. Phosphatidylcholine + H2O <=> 1-Acyl-sn-glycero-3-phosphocholine + (9Z,12Z,15Z)-Octadecatrienoic acid (R07859, EC 3.1.1.4). Catalysed by secretory phospholipase A2: 111438456; TAG lipase / steryl ester hydrolase / phospholipase A2 / LPA acyltransferase: 111432479, 111439408.
Phosphatidylcholine <=> (9Z,12Z,15Z)-Octadecatrienoic acid. Phosphatidylcholine + H2O <=> 2-Acyl-sn-glycero-3-phosphocholine + (9Z,12Z,15Z)-Octadecatrienoic acid (R07860, EC 3.1.1.32). Catalysed by phospholipase A1: 111453348, 111461138; phospholipase A1: 111439951, 111457122.
Phosphatidylethanolamine <=> 1,2-Diacyl-sn-glycerol. Phosphatidylethanolamine + H2O <=> 1,2-Diacyl-sn-glycerol + Ethanolamine phosphate (R02052, EC 3.1.4.3, 3.1.4.62). Catalysed by phospholipase C: 111429704, 111436442, 111451863, 111461642, 111464383; ceramide phosphoethanolamine synthase / phosphatidylethanolamine phospholipase C: 111438144.
Phosphatidyl-N-methylethanolamine <=> Phosphatidyl-N-dimethylethanolamine. S-Adenosyl-L-methionine + Phosphatidyl-N-methylethanolamine <=> S-Adenosyl-L-homocysteine + Phosphatidyl-N-dimethylethanolamine (R03424, EC 2.1.1.71). Catalysed by phosphatidyl-N-methylethanolamine N-methyltransferase: 111452701.
Phosphatidyl-N-dimethylethanolamine <=> Phosphatidylcholine. S-Adenosyl-L-methionine + Phosphatidyl-N-dimethylethanolamine <=> S-Adenosyl-L-homocysteine + Phosphatidylcholine (R01320, EC 2.1.1.71). Catalysed by phosphatidyl-N-methylethanolamine N-methyltransferase: 111452701.
Phosphatidylethanolamine <=> 1,2-Diacyl-sn-glycerol. CDP-ethanolamine + 1,2-Diacyl-sn-glycerol <=> CMP + Phosphatidylethanolamine (R02057, EC 2.7.8.1). Catalysed by ethanolaminephosphotransferase: 111429633, 111445579, 111458603.
Phosphatidylserine <=> Phosphatidylethanolamine. Phosphatidylethanolamine + L-Serine <=> Phosphatidylserine + Ethanolamine (R07376, EC 2.7.8.29). Catalysed by phosphatidylserine synthase 2: 111445439, 111449822, 111458312, 111464375.
ADP <=> ATP. ATP + NDP <=> ADP + Nucleoside triphosphate (R00331, EC 2.7.4.6). Catalysed by nucleoside-diphosphate kinase: 111431289, 111442462, 111447020, 111456972.
L-Ornithine <=> L-Glutamate 5-semialdehyde. L-Ornithine + 2-Oxoglutarate <=> L-Glutamate 5-semialdehyde + L-Glutamate (R00667, EC 2.6.1.13). Catalysed by ornithine--oxo-acid transaminase: 111434143, 111457213.
L-Glutamate 5-semialdehyde <=> L-Glutamyl 5-phosphate. L-Glutamate 5-semialdehyde + Orthophosphate + NADP+ <=> L-Glutamyl 5-phosphate + NADPH + H+ (R03313, EC 1.2.1.41). Catalysed by delta-1-pyrroline-5-carboxylate synthetase: 111442049, 111445327, 111457038.
N-Acetyl-L-glutamate 5-semialdehyde <=> N-Acetyl-L-glutamate 5-phosphate. N-Acetyl-L-glutamate 5-semialdehyde + Orthophosphate + NADP+ <=> N-Acetyl-L-glutamate 5-phosphate + NADPH + H+ (R03443, EC 1.2.1.38). Catalysed by N-acetyl-gamma-glutamyl-phosphate reductase: 111451291.
L-Ornithine <=> Putrescine. L-Ornithine <=> Putrescine + CO2 (R00670, EC 4.1.1.17). Catalysed by ornithine decarboxylase: 111454396, 111454516.
N-Methylputrescine <=> 1-Methylpyrrolinium. N-Methylputrescine + Oxygen + H+ <=> 1-Methylpyrrolinium + Hydrogen peroxide + Ammonia (R04027, EC 1.4.3.21). Catalysed by primary-amine oxidase: 111429999, 111436910, 111437912, 111459514, 111460085, 111460086.
S-Adenosylmethioninamine + Putrescine <=> Spermidine. S-Adenosylmethioninamine + Putrescine <=> 5'-Methylthioadenosine + Spermidine (R01920, EC 2.5.1.16). Catalysed by spermidine synthase: 111429923, 111431452, 111449258, 111449832, 111458321, 111459343.
sn-Glycerol 3-phosphate <=> Glycerone phosphate. sn-Glycerol 3-phosphate + NAD+ <=> Glycerone phosphate + NADH + H+ (R00842, EC 1.1.1.8). Catalysed by glycerol-3-phosphate dehydrogenase (NAD+): 111430266, 111435526, 111445463, 111447365.
sn-Glycerol 3-phosphate <=> Glycerone phosphate. sn-Glycerol 3-phosphate + FAD <=> Glycerone phosphate + FADH2 (R00848, EC 1.1.5.3). Catalysed by glycerol-3-phosphate dehydrogenase: 111445631, 111457894.
sn-Glycerol 3-phosphate <=> 1-Acyl-sn-glycerol 3-phosphate. sn-Glycerol 3-phosphate + Acyl-CoA <=> 1-Acyl-sn-glycerol 3-phosphate + CoA (R00851, EC 2.3.1.15). Catalysed by glycerol-3-phosphate O-acyltransferase 3/4: 111435115, 111455336; glycerol-3-phosphate acyltransferase: 111437075, 111442466, 111453476, 111455332, 111455913, 111458202, 111460384, 111461154.
sn-Glycerol 3-phosphate <=> 2-Acyl-sn-glycerol 3-phosphate. sn-Glycerol 3-phosphate + Acyl-CoA <=> 2-Acyl-sn-glycerol 3-phosphate + CoA (R06872, EC 2.3.1.198). Catalysed by glycerol-3-phosphate acyltransferase: 111437075, 111442466, 111453476, 111455332, 111455913, 111458202, 111460384, 111461154.
D-Ribulose 5-phosphate <=> D-Xylulose 5-phosphate (R01529, EC 5.1.3.1). Catalysed by ribulose-phosphate 3-epimerase: 111431701, 111445640, 111452869, 111457523.
4-Hydroxy-3-polyprenylbenzoate <=> 3,4-Dihydroxy-5-polyprenylbenzoate. 4-Hydroxy-3-polyprenylbenzoate + 2 Reduced [2Fe-2S] ferredoxin + Oxygen + 2 H+ <=> 3,4-Dihydroxy-5-polyprenylbenzoate + 2 Oxidized [2Fe-2S] ferredoxin + H2O (R08770, EC 1.14.15.45). Catalysed by 4-hydroxy-3-polyprenylbenzoate 5-hydroxylase / 2-methoxy-6-polyprenylphenol 4-hydroxylase: 111437650.
3,4-Dihydroxy-5-polyprenylbenzoate <=> 3-Methoxy-4-hydroxy-5-polyprenylbenzoate. 3,4-Dihydroxy-5-polyprenylbenzoate + S-Adenosyl-L-methionine <=> 3-Methoxy-4-hydroxy-5-polyprenylbenzoate + S-Adenosyl-L-homocysteine (R08771, EC 2.1.1.114). Catalysed by polyprenyldihydroxybenzoate methyltransferase / 3-demethylubiquinol 3-O-methyltransferase: 111450999.
2-Polyprenyl-6-methoxyphenol <=> 2-Polyprenyl-6-methoxy-1,4-benzoquinone. 2-Polyprenyl-6-methoxyphenol + Oxygen <=> 2-Polyprenyl-6-methoxy-1,4-benzoquinone + H2O (R08773, EC 1.14.13.-). Catalysed by 4-hydroxy-3-polyprenylbenzoate 5-hydroxylase / 2-methoxy-6-polyprenylphenol 4-hydroxylase: 111437650.
2-Polyprenyl-6-methoxy-1,4-benzoquinone <=> 2-Polyprenyl-3-methyl-6-methoxy-1,4-benzoquinone. 2-Polyprenyl-6-methoxy-1,4-benzoquinone + S-Adenosyl-L-methionine <=> 2-Polyprenyl-3-methyl-6-methoxy-1,4-benzoquinone + S-Adenosyl-L-homocysteine (R08774). Catalysed by 2-methoxy-6-polyprenyl-1,4-benzoquinol methylase: 111434559, 111464951.
2-Polyprenyl-3-methyl-5-hydroxy-6-methoxy-1,4-benzoquinone <=> Ubiquinone. 2-Polyprenyl-3-methyl-5-hydroxy-6-methoxy-1,4-benzoquinone + S-Adenosyl-L-methionine <=> Ubiquinone + S-Adenosyl-L-homocysteine (R08781, EC 2.1.1.64). Catalysed by polyprenyldihydroxybenzoate methyltransferase / 3-demethylubiquinol 3-O-methyltransferase: 111450999.
D-Fructose 6-phosphate <=> D-Fructose 1,6-bisphosphate. ATP + D-Fructose 6-phosphate <=> ADP + D-Fructose 1,6-bisphosphate (R00756, EC 2.7.1.11). Catalysed by 6-phosphofructokinase 1: 111435953, 111441125, 111447341, 111447909, 111452403, 111453612, 111461629.
D-Fructose 1,6-bisphosphate <=> Glycerone phosphate + D-Glyceraldehyde 3-phosphate (R01068, EC 4.1.2.13). Catalysed by fructose-bisphosphate aldolase, class I: 111433154, 111442380, 111442754, 111444949, 111445871, 111446288, 111448178, 111451662, 111459362, 111463434.
D-Glyceraldehyde 3-phosphate <=> Glycerone phosphate (R01015, EC 5.3.1.1). Catalysed by triosephosphate isomerase (TIM): 111448904, 111448968, 111451213, 111451214, 111451334.
D-Glyceraldehyde 3-phosphate <=> 3-Phospho-D-glyceroyl phosphate. D-Glyceraldehyde 3-phosphate + Orthophosphate + NAD+ <=> 3-Phospho-D-glyceroyl phosphate + NADH + H+ (R01061, EC 1.2.1.12). Catalysed by glyceraldehyde 3-phosphate dehydrogenase (phosphorylating): 111431285, 111431286, 111437037, 111444823, 111448242, 111451232, 111455461, 111456969, 111456970, 111457432.
D-Glyceraldehyde 3-phosphate + D-Fructose 6-phosphate <=> D-Erythrose 4-phosphate + D-Xylulose 5-phosphate. D-Fructose 6-phosphate + D-Glyceraldehyde 3-phosphate <=> D-Erythrose 4-phosphate + D-Xylulose 5-phosphate (R01067, EC 2.2.1.1). Catalysed by transketolase: 111432097, 111447295, 111460225.
D-Glyceraldehyde 3-phosphate + Sedoheptulose 7-phosphate <=> D-Xylulose 5-phosphate + D-Ribose 5-phosphate. Sedoheptulose 7-phosphate + D-Glyceraldehyde 3-phosphate <=> D-Ribose 5-phosphate + D-Xylulose 5-phosphate (R01641, EC 2.2.1.1). Catalysed by transketolase: 111432097, 111447295, 111460225.
D-Ribose 5-phosphate <=> 5-Phospho-alpha-D-ribose 1-diphosphate. ATP + D-Ribose 5-phosphate <=> AMP + 5-Phospho-alpha-D-ribose 1-diphosphate (R01049, EC 2.7.6.1). Catalysed by ribose-phosphate pyrophosphokinase: 111431120, 111437251, 111449590, 111455399.
D-Ribose 5-phosphate <=> D-Ribulose 5-phosphate (R01056, EC 5.3.1.6). Catalysed by ribose 5-phosphate isomerase A: 111430098, 111444014, 111445096, 111450781, 111457043, 111458827.
D-Glyceraldehyde 3-phosphate + Sedoheptulose 7-phosphate <=> D-Erythrose 4-phosphate + D-Fructose 6-phosphate. Sedoheptulose 7-phosphate + D-Glyceraldehyde 3-phosphate <=> D-Erythrose 4-phosphate + D-Fructose 6-phosphate (R08575, EC 2.2.1.2). Catalysed by transaldolase: 111439195, 111457643, 111459239.
D-Fructose 6-phosphate <=> D-Fructose 1,6-bisphosphate. D-Fructose 1,6-bisphosphate + H2O <=> D-Fructose 6-phosphate + Orthophosphate (R00762, EC 3.1.3.11). Catalysed by fructose-1,6-bisphosphatase I: 111433473, 111438141, 111438142, 111443501, 111453720, 111455032.
D-Fructose 6-phosphate <=> D-Fructose 1,6-bisphosphate. Diphosphate + D-Fructose 6-phosphate <=> Orthophosphate + D-Fructose 1,6-bisphosphate (R00764, EC 2.7.1.90). Catalysed by diphosphate-dependent phosphofructokinase: 111433922, 111434254, 111442756, 111446585, 111453824, 111456730.
2-Oxoadipate <=> Glutaryl-CoA. 2-Oxoadipate + CoA + NAD+ <=> Glutaryl-CoA + CO2 + NADH + H+ (R01933, EC 1.2.1.-). Catalysed by dihydrolipoyl dehydrogenase: 111436824, 111442566, 111460346; 2-oxoglutarate dehydrogenase E2 component (dihydrolipoamide succinyltransferase): 111443557, 111446045.
L-2-Aminoadipate 6-semialdehyde <=> N6-(L-1,3-Dicarboxypropyl)-L-lysine. N6-(L-1,3-Dicarboxypropyl)-L-lysine + NAD+ + H2O <=> L-Glutamate + L-2-Aminoadipate 6-semialdehyde + NADH + H+ (R02313, EC 1.5.1.9). Catalysed by alpha-aminoadipic semialdehyde synthase: 111441122, 111461645.
N6-(L-1,3-Dicarboxypropyl)-L-lysine <=> L-Lysine. N6-(L-1,3-Dicarboxypropyl)-L-lysine + NADP+ + H2O <=> L-Lysine + 2-Oxoglutarate + NADPH + H+ (R00716, EC 1.5.1.8). Catalysed by alpha-aminoadipic semialdehyde synthase: 111441122, 111461645.
L-2-Aminoadipate <=> L-2-Aminoadipate 6-semialdehyde. L-2-Aminoadipate 6-semialdehyde + NAD+ + H2O <=> L-2-Aminoadipate + NADH + H+ (R03102, EC 1.2.1.31). Catalysed by aldehyde dehydrogenase family 7 member A1: 111455986.
L-2-Aminoadipate <=> L-2-Aminoadipate 6-semialdehyde. L-2-Aminoadipate 6-semialdehyde + NADP+ + H2O <=> L-2-Aminoadipate + NADPH + H+ (R03103, EC 1.2.1.31). Catalysed by aldehyde dehydrogenase family 7 member A1: 111455986.
Indole <=> L-Tryptophan. L-Serine + Indole <=> L-Tryptophan + H2O (R00674, EC 4.2.1.20). Catalysed by tryptophan synthase alpha chain: 111439260, 111463818; tryptophan synthase beta chain: 111446398, 111457067, 111457069; tryptophan synthase beta chain: 111445435.
S-Adenosyl-L-methionine <=> S-Adenosylmethioninamine. S-Adenosyl-L-methionine + H+ <=> S-Adenosylmethioninamine + CO2 (R00178, EC 4.1.1.50). Catalysed by S-adenosylmethionine decarboxylase: 111436759, 111441677, 111443864, 111450398, 111452448, 111457438, 111460332.
L-Arginine <=> Urea + L-Ornithine. L-Arginine + H2O <=> L-Ornithine + Urea (R00551, EC 3.5.3.1). Catalysed by arginase: 111460298, 111464541.
L-Arginine <=> Agmatine. L-Arginine <=> Agmatine + CO2 (R00566, EC 4.1.1.19). Catalysed by arginine decarboxylase: 111448343, 111451219.
Agmatine <=> N-Carbamoylputrescine. Agmatine + H2O <=> N-Carbamoylputrescine + Ammonia (R01416, EC 3.5.3.12). Catalysed by agmatine deiminase: 111441104.
Isocitrate <=> 2-Oxoglutarate. Isocitrate + NAD+ <=> 2-Oxoglutarate + CO2 + NADH + H+ (R00709, EC 1.1.1.41). Catalysed by isocitrate dehydrogenase (NAD+): 111433132, 111433833, 111448406, 111451756, 111453080, 111463345.
Isocitrate <=> Oxalosuccinate. Isocitrate + NADP+ <=> Oxalosuccinate + NADPH + H+ (R01899, EC 1.1.1.42). Catalysed by isocitrate dehydrogenase: 111444771, 111457689, 111463463.
Oxalosuccinate <=> 2-Oxoglutarate. Oxalosuccinate <=> 2-Oxoglutarate + CO2 (R00268, EC 1.1.1.42). Catalysed by isocitrate dehydrogenase: 111444771, 111457689, 111463463.
(S)-Malate <=> Fumarate. (S)-Malate <=> Fumarate + H2O (R01082, EC 4.2.1.2). Catalysed by fumarate hydratase, class II: 111441467, 111452856.
D-Glucose 1-phosphate <=> ADP-glucose. ADP-glucose + H2O <=> AMP + D-Glucose 1-phosphate (R00951, EC 3.6.1.21). Catalysed by ADP-sugar diphosphatase: 111430183.
D-Glucose 1-phosphate <=> alpha-D-Glucose 6-phosphate (R00959, EC 5.4.2.2). Catalysed by phosphoglucomutase: 111435672, 111445092, 111459277, 111463215.
alpha-D-Glucose 6-phosphate <=> beta-D-Glucose 6-phosphate (R02739, EC 5.1.3.15, 5.3.1.9). Catalysed by glucose-6-phosphate 1-epimerase: 111433884, 111437534; glucose-6-phosphate isomerase: 111454157, 111454393, 111462554.
beta-D-Glucose 6-phosphate <=> D-Glucono-1,5-lactone 6-phosphate. beta-D-Glucose 6-phosphate + NADP+ <=> D-Glucono-1,5-lactone 6-phosphate + NADPH + H+ (R02736, EC 1.1.1.363, 1.1.1.49). Catalysed by glucose-6-phosphate 1-dehydrogenase: 111435170, 111435551, 111439880, 111450310.
D-Glucono-1,5-lactone 6-phosphate <=> 6-Phospho-D-gluconate. D-Glucono-1,5-lactone 6-phosphate + H2O <=> 6-Phospho-D-gluconate (R02035, EC 3.1.1.31). Catalysed by 6-phosphogluconolactonase: 111430206, 111430207, 111430849, 111449366, 111458486, 111459558.
6-Phospho-D-gluconate <=> D-Ribulose 5-phosphate. 6-Phospho-D-gluconate + NADP+ <=> D-Ribulose 5-phosphate + CO2 + NADPH + H+ (R01528, EC 1.1.1.44). Catalysed by 6-phosphogluconate dehydrogenase: 111437529, 111444702, 111447166, 111452029, 111459563.
6-Phospho-D-gluconate <=> D-Ribulose 5-phosphate. 6-Phospho-D-gluconate + NAD+ <=> D-Ribulose 5-phosphate + CO2 + NADH + H+ (R10221, EC 1.1.1.343). Catalysed by 6-phosphogluconate dehydrogenase: 111437529, 111444702, 111447166, 111452029, 111459563.
beta-D-Glucose 6-phosphate <=> D-Glucono-1,5-lactone 6-phosphate. beta-D-Glucose 6-phosphate + NAD+ <=> D-Glucono-1,5-lactone 6-phosphate + NADH + H+ (R10907, EC 1.1.1.363). Catalysed by glucose-6-phosphate 1-dehydrogenase: 111435170, 111435551, 111439880, 111450310.
alpha-D-Glucose 6-phosphate <=> beta-D-Fructose 6-phosphate (R02740, EC 5.3.1.9). Catalysed by glucose-6-phosphate isomerase: 111454157, 111454393, 111462554.
alpha-D-Glucose 6-phosphate <=> D-Fructose 6-phosphate (R13199, EC 5.3.1.9). Catalysed by glucose-6-phosphate isomerase: 111454157, 111454393, 111462554.
